tRNA charging in an organism or community that the file does not name
Subsystem of GCA_000024945.1 (dienerlab/2026_strain_course), a genome-scale metabolic model of an organism or community that the file does not name. It holds 21 reactions and 21 genes.

1. L-Tyrosine:tRNA(Tyr) ligase (AMP-forming) (rxn06280_c0), EC 6.1.1.1
   ATP + L-Tyrosine + tRNA(Tyr) ⇌ PPi + H+ + AMP + L-Tyrosyl-tRNA(Tyr)  (cytosol)
   Genes: CP001820_1_1064

2. L-Alanine:tRNA(Ala) ligase (AMP-forming) (rxn06300_c0), EC 6.1.1.7
   ATP + L-Alanine + tRNA(Ala) ⇌ PPi + H+ + AMP + L-Alanyl-tRNA  (cytosol)
   Genes: CP001820_1_1182

3. L-Arginine:tRNA(Arg) ligase (AMP-forming) (rxn06432_c0), EC 6.1.1.19
   ATP + L-Arginine + tRNA(Arg) ⇌ PPi + H+ + AMP + L-Arginyl-tRNA  (cytosol)
   Genes: CP001820_1_1586

4. L-Aspartate:tRNAAsn ligase (AMP-forming) (rxn06433_c0), EC 6.1.1.23
   ATP + L-Aspartate + tRNA(Asn) → PPi + H+ + AMP + Asp-tRNA(Asn)  (cytosol)
   Genes: CP001820_1_1208

5. L-Asparagine:tRNA(Asn) ligase (AMP-forming) (rxn06434_c0), EC 6.1.1.22
   ATP + L-Asparagine + tRNA(Asn) ⇌ PPi + H+ + AMP + Asn-tRNA(Asn)  (cytosol)

6. L-Cysteine:tRNA(Cys) ligase (AMP-forming) (rxn06435_c0), EC 6.1.1.16
   ATP + L-Cysteine + tRNA(Cys) ⇌ PPi + H+ + AMP + L-Cysteinyl-tRNA(Cys)  (cytosol)
   Genes: CP001820_1_1016

7. L-Glutamine:tRNA(Gln) ligase (AMP-forming) (rxn06437_c0), EC 6.1.1.18
   ATP + L-Glutamine + tRNA(Gln) ⇌ PPi + H+ + AMP + Gln-tRNA(Gln)  (cytosol)
   Genes: CP001820_1_1278

8. Glycine:tRNA(Gly) ligase (AMP-forming) (rxn06438_c0), EC 6.1.1.14
   ATP + Glycine + tRNA(Gly) → PPi + H+ + AMP + Glycyl-tRNA(Gly)  (cytosol)
   Genes: CP001820_1_977 and CP001820_1_978

9. L-Histidine:tRNA(His) ligase (AMP-forming) (rxn06439_c0), EC 6.1.1.21
   ATP + L-Histidine + tRNA(His) ⇌ PPi + H+ + AMP + L-Histidyl-tRNA(His)  (cytosol)
   Genes: CP001820_1_1209

10. L-Isoleucine:tRNA(Ile) ligase (AMP-forming) (rxn06440_c0), EC 6.1.1.5
   ATP + L-Isoleucine + tRNA(Ile) → PPi + H+ + AMP + L-Isoleucyl-tRNA(Ile)  (cytosol)
   Genes: CP001820_1_1253 or CP001820_1_174 or CP001820_1_965

11. L-Leucine:tRNA(Leu) ligase (AMP-forming) (rxn06441_c0), EC 6.1.1.4
   ATP + L-Leucine + tRNA(Leu) ⇌ PPi + H+ + AMP + L-Leucyl-tRNA  (cytosol)
   Genes: CP001820_1_1253 or CP001820_1_965

12. L-Methionine:tRNAMet ligase (AMP-forming) (rxn06443_c0), EC 6.1.1.10
   ATP + L-Methionine + tRNA(Met) ⇌ PPi + H+ + AMP + L-Methionyl-tRNA  (cytosol)
   Genes: CP001820_1_618

13. L-Phenylalanine:tRNA(Ala) ligase (AMP-forming) (rxn06444_c0), EC 6.1.1.20
   ATP + L-Phenylalanine + tRNA(Phe) ⇌ PPi + H+ + AMP + L-Phenylalanyl-tRNA(Phe)  (cytosol)
   Genes: CP001820_1_1068 and CP001820_1_1069

14. L-Proline:tRNA(Pro) ligase (AMP-forming) (rxn06445_c0), EC 6.1.1.15
   ATP + L-Proline + tRNA(Pro) ⇌ PPi + 2 H+ + AMP + L-Prolyl-tRNA(Pro)  (cytosol)
   Genes: CP001820_1_867

15. L-Serine:tRNA(Ser) ligase (AMP-forming) (rxn06446_c0), EC 6.1.1.11
   ATP + L-Serine + tRNA(Ser) ⇌ PPi + 2 H+ + AMP + L-Seryl-tRNA(Ser)  (cytosol)
   Genes: CP001820_1_515

16. L-Threonine:tRNA(Thr) ligase (AMP-forming) (rxn06447_c0), EC 6.1.1.3
   ATP + L-Threonine + tRNA(Thr) ⇌ PPi + 2 H+ + AMP + L-Threonyl-tRNA(Thr)  (cytosol)
   Genes: CP001820_1_1173

17. L-Tryptophan -tRNA(Trp) ligase (AMP-forming) (rxn06448_c0), EC 6.1.1.2
   ATP + L-Tryptophan + tRNA(Trp) → PPi + H+ + AMP + L-Tryptophanyl-tRNA(Trp)  (cytosol)
   Genes: CP001820_1_301

18. L-Valine:tRNAVal ligase (AMP-forming) (rxn06449_c0), EC 6.1.1.9
   ATP + L-Valine + tRNA(Val) ⇌ PPi + H+ + AMP + L-Valyl-tRNA(Val)  (cytosol)
   Genes: CP001820_1_1253 or CP001820_1_174 or CP001820_1_965

19. L-Aspartate:tRNA(Asp) ligase (AMP-forming) (rxn06936_c0), EC 6.1.1.23
   ATP + L-Aspartate + tRNA(Asp) ⇌ PPi + H+ + AMP + L-Aspartyl-tRNA(Asp)  (cytosol)
   Genes: CP001820_1_1208

20. L-Glutamate:tRNA(Glu) ligase (AMP-forming) (rxn06937_c0), EC 6.1.1.17
   ATP + L-Glutamate + tRNA-Glu → PPi + H+ + AMP + L-Glutamyl-tRNA-Glu  (cytosol)
   Genes: CP001820_1_1018

21. Lysyl-tRNA synthetase (rxn08857_c0), EC 6.1.1.6
   ATP + L-Lysine + tRNA(Lys) ⇌ PPi + H+ + AMP + L-Lysine-tRNA (Lys)  (cytosol)
   Genes: CP001820_1_511

Genes: CP001820_1_1064, CP001820_1_1182, CP001820_1_1586, CP001820_1_1208, CP001820_1_1016, CP001820_1_1278, CP001820_1_977, CP001820_1_978, CP001820_1_1209, CP001820_1_1253, CP001820_1_174, CP001820_1_965, CP001820_1_618, CP001820_1_1068, CP001820_1_1069, CP001820_1_867, CP001820_1_515, CP001820_1_1173, CP001820_1_301, CP001820_1_1018, CP001820_1_511